One subsystem of Path2Models BMID000000140420, a genome-scale metabolic model of Hirschia baltica (strain ATCC 49814 / DSM 5838 / IFAM 1418): 25 reactions and 28 genes.
The model assigns no subsystems; reactions are grouped by the KEGG pathway of their KEGG reaction, so a group may be only a fragment of its pathway. Arrows are two-way because the pipeline did not curate directions.

1. alpha-D-Glucose 6-phosphate ketol-isomerase, EC 5.3.1.9
   beta-D-fructofuranose 6-phosphate(2-) ⇌ alpha-D-glucose 6-phosphate(2-)  (intracellular)
   Genes: Hbal_2121 or MetaCyc_GHMV_2156_MONOMER

2. alpha-D-Glucose 1-phosphate 1,6-phosphomutase, EC 5.4.2.10, 5.4.2.2, 5.4.2.5, 5.4.2.6, 5.4.2.8
   alpha-D-glucose 6-phosphate(2-) ⇌ alpha-D-glucose 1-phosphate(2-)  (intracellular)
   Genes: Hbal_2420

3. UTP:alpha-D-glucose-1-phosphate uridylyltransferase, EC 2.7.7.9
   H(+) + diphosphate(3-) + UDP-D-glucose(2-) ⇌ H(+) + UTP (3-) + alpha-D-glucose 1-phosphate(2-)  (intracellular)
   Genes: Hbal_2422 or MetaCyc_GHMV_2466_MONOMER

4. UDP-glucose glucophosphohydrolase, EC 3.6.1.45, 3.6.1.8, 3.6.1.9
   H2O + UDP-D-glucose(2-) ⇌ 2 H(+) + UMP(2-) + alpha-D-glucose 1-phosphate(2-)  (intracellular)
   Genes: Hbal_1655

5. CTP:alpha-D-glucose-1-phosphate cytidylyltransferase, EC 2.7.7.33
   H(+) + diphosphate(3-) + CDP-D-glucose(2-) ⇌ H(+) + CTP(3-) + alpha-D-glucose 1-phosphate(2-)  (intracellular)
   Genes: Hbal_2143 or MetaCyc_GHMV_2178_MONOMER

6. 1,4-alpha-D-Glucan:orthophosphate alpha-D-glucosyltransferase, EC 2.4.1.1
   linear maltodextrin + alpha-D-glucose 1-phosphate(2-) ⇌ starch + phosphate  (intracellular)
   Genes: Hbal_1877

7. 1,4-alpha-D-Glucan:1,4-alpha-D-glucan 6-alpha-D-(1,4-alpha-D-glucano)-transferase, EC 2.4.1.18
   linear maltodextrin ⇌ starch  (intracellular)
   Genes: Hbal_1876

8. R09995
   alpha,alpha-trehalose ⇌ starch  (intracellular)
   Genes: Hbal_1874

9. sucrose:phosphate alpha-D-glucosyltransferase, EC 2.4.1.7
   sucrose + phosphate ⇌ beta-D-fructofuranose + alpha-D-glucose 1-phosphate(2-)  (intracellular)
   Genes: Hbal_1872

10. ATP:D-fructose 6-phosphotransferase, EC 2.7.1.1, 2.7.1.4
   H(+) + ADP + beta-D-fructofuranose 6-phosphate(2-) ⇌ beta-D-fructofuranose + ATP  (intracellular)
   Genes: Hbal_3197

11. sucrose alpha-glucohydrolase, EC 3.2.1.20, 3.2.1.21, 3.2.1.22, 3.2.1.26, 3.2.1.48
   sucrose + H2O ⇌ beta-D-fructofuranose + alpha-D-glucose  (intracellular)
   Genes: Hbal_2468

12. ATP:alpha-D-glucose 6-phosphotransferase, EC 2.7.1.1, 2.7.1.2
   H(+) + alpha-D-glucose 6-phosphate(2-) + ADP ⇌ ATP + alpha-D-glucose  (intracellular)
   Genes: Hbal_1545

13. D-Glucoside glucohydrolase, EC 3.2.1.21
   H2O + D-glucoside ⇌ a primary alcohol + alpha-D-glucose  (intracellular)
   Genes: Hbal_0209 or Hbal_2457 or Hbal_2458 or Hbal_2643 or Hbal_2794 or Hbal_3078

14. maltose glucohydrolase, EC 3.2.1.20
   maltose + H2O ⇌ 2 alpha-D-glucose  (intracellular)
   Genes: Hbal_2468

15. alpha-D-Glucose 6-phosphate phosphohydrolase, EC 3.1.3.9
   H2O + alpha-D-glucose 6-phosphate(2-) ⇌ phosphate + alpha-D-glucose  (intracellular)
   Genes: Hbal_1545

16. UDP-glucose:NAD+ 6-oxidoreductase, EC 1.1.1.22
   H2O + UDP-D-glucose(2-) + 2 NAD(+) ⇌ 3 H(+) + 2 NADH(2-) + UDP-alpha-D-glucuronate(3-)  (intracellular)
   Genes: Hbal_3189 or MetaCyc_GHMV_3237_MONOMER

17. UDP-glucuronate 4-epimerase, EC 5.1.3.6
   UDP-alpha-D-galacturonate ⇌ UDP-alpha-D-glucuronate(3-)  (intracellular)
   Genes: Hbal_1809

18. Pectin pectylhydrolase, EC 3.1.1.11
   H2O + a pectin ⇌ methanol + Pectate  (intracellular)
   Genes: Hbal_2622

19. 1,4-alpha-D-Glucan:1,4-alpha-D-glucan 4-alpha-D-glycosyltransferase, EC 2.4.1.25
   maltose ⇌ D-glucopyranose + linear maltodextrin  (intracellular)
   Genes: Hbal_2468

20. ADP-glucose:1,4-alpha-D-glucan 4-alpha-D-glucosyltransferase, EC 2.4.1.21
   linear maltodextrin + ADP ⇌ ADP-D-glucose + linear maltodextrin  (intracellular)
   Genes: Hbal_1875

21. beta-D-Glucose 1-phosphate 1,6-phosphomutase, EC 5.4.2.6
   beta-D-glucose 1-phosphate(2-) ⇌ beta-D-glucose 6-phosphate(2-)  (intracellular)

22. 1,4-beta-D-Glucan glucohydrolase, EC 3.2.1.21
   H2O + Cellulose ⇌ beta-D-glucose + Cellulose  (intracellular)
   Genes: Hbal_0209 or Hbal_2457 or Hbal_2458 or Hbal_2643 or Hbal_2794 or Hbal_3078

23. cellobiose glucohydrolase, EC 3.2.1.21
   H2O + cellobiose ⇌ 2 beta-D-glucose  (intracellular)
   Genes: Hbal_0209 or Hbal_2457 or Hbal_2458 or Hbal_2643 or Hbal_2794 or Hbal_3078

24. 1,4-(1,3;1,4)-beta-D-Glucan 4-glucanohydrolase, EC 3.2.1.4, 3.2.1.91
   H2O + Cellulose ⇌ cellobiose + Cellulose  (intracellular)
   Genes: Hbal_1973

25. D-xylose xylohydrolase, EC 3.2.1.37
   H2O + 1,4-beta-D-Xylan ⇌ D-xylose + 1,4-beta-D-Xylan  (intracellular)
   Genes: Hbal_2791

Subsystem: Starch and sucrose metabolism